One subsystem of Lactobacillus plantarum strain RI-513 (Tjmoutinho/Lactobacillus), a genome-scale metabolic model of Lactiplantibacillus plantarum: 18 reactions and 5 genes.
The model file names no subsystems; reactions are grouped by the subsystem or pathway that their identifiers have in BiGG, VMH, KEGG or MetaCyc, so a group may be only a fragment of its pathway.

1. Dodecanoyl-[acyl-carrier protein]:malonyl-CoA C-acyltransferase(decarboxylating, oxoacyl- and enoyl-reducing), EC 1.3.1.9, 2.3.1.86
   NADH + 2 H+ + (2E)-Dodecenoyl-[acp] -> NAD + Dodecanoyl-ACP  (cytosol)
   Genes: 1590_._382_._peg_._3024

2. dodecanoyl-[acyl-carrier-protein]:malonyl-[acyl-carrier-protein] C-acyltransferase (decarboxylating), EC 2.3.1.179, 2.3.1.180, 2.3.1.41
   Dodecanoyl-ACP + Malonyl-acyl-carrierprotein- -> CO2 + 3-oxotetradecanoyl-acp + ACP  (cytosol)
   Genes: (1590_._382_._peg_._1627 or 1590_._382_._peg_._3014) and 1590_._382_._peg_._3018

3. [Acyl-carrier-protein] acetyltransferase
   CoA + H+ + hexadecanoyl-acp <-> Palmitoyl-CoA + ACP  (cytosol)
   Genes: 1590_._382_._peg_._3016

4. Malonyl-CoA:[acyl-carrier-protein] S-malonyltransferase, EC 2.3.1.39, 2.3.1.85, 2.3.1.86
   H+ + Malonyl-CoA + ACP <-> CoA + Malonyl-acyl-carrierprotein-  (cytosol)
   Genes: 1590_._382_._peg_._3016

5. butyryl-[acyl-carrier protein]:malonyl-[acyl-carrier-protein] C-acyltransferase (decarboxylating), EC 2.3.1.179, 2.3.1.180, 2.3.1.41
   Butyryl-ACP + Malonyl-acyl-carrierprotein- -> CO2 + 3-Oxohexanoyl-[acp] + ACP  (cytosol)
   Genes: (1590_._382_._peg_._1627 or 1590_._382_._peg_._3014) and 1590_._382_._peg_._3018

6. acetyl-CoA:[acyl-carrier-protein] S-acetyltransferase, EC 2.3.1.179, 2.3.1.180, 2.3.1.38
   Acetyl-CoA + ACP <-> CoA + Acetyl-ACP  (cytosol)
   Genes: (1590_._382_._peg_._1627 or 1590_._382_._peg_._3014) and 1590_._382_._peg_._3018

7. Acyl-[acyl-carrier-protein]:malonyl-[acyl-carrier-protein] C-acyltransferase (decarboxylating), EC 2.3.1.179, 2.3.1.180, 2.3.1.41
   Malonyl-acyl-carrierprotein- + Acetyl-ACP -> CO2 + Acetoacetyl-ACP + ACP  (cytosol)
   Genes: (1590_._382_._peg_._1627 or 1590_._382_._peg_._3014) and 1590_._382_._peg_._3018

8. hexanoyl-[acyl-carrier protein]:malonyl-[acyl-carrier-protein] C-acyltransferase (decarboxylating), EC 2.3.1.179, 2.3.1.180, 2.3.1.41
   H+ + Hexanoyl-ACP + Malonyl-acyl-carrierprotein- -> CO2 + 3-oxooctanoyl-acp + ACP  (cytosol)
   Genes: (1590_._382_._peg_._1627 or 1590_._382_._peg_._3014) and 1590_._382_._peg_._3018

9. Decanoyl-[acyl-carrier protein]:malonyl-[acyl-carrier-protein] C-acyltransferase (decarboxylating), EC 2.3.1.179, 2.3.1.180, 2.3.1.41
   Decanoyl-ACP + Malonyl-acyl-carrierprotein- -> CO2 + 3-oxododecanoyl-acp + ACP  (cytosol)
   Genes: (1590_._382_._peg_._1627 or 1590_._382_._peg_._3014) and 1590_._382_._peg_._3018

10. Tetradecanoyl-[acyl-carrier protein]:malonyl-[acyl-carrier-protein] C-acyltransferase (decarboxylating), EC 2.3.1.179, 2.3.1.180, 2.3.1.41
   Myristoyl-ACP + Malonyl-acyl-carrierprotein- -> CO2 + 3-oxohexadecanoyl-acp + ACP  (cytosol)
   Genes: (1590_._382_._peg_._1627 or 1590_._382_._peg_._3014) and 1590_._382_._peg_._3018

11. Octanoyl-[acyl-carrier protein]:malonyl-[acyl-carrier-protein] C-acyltransferase (decarboxylating), EC 2.3.1.179, 2.3.1.180, 2.3.1.41
   Octanoyl-ACP + Malonyl-acyl-carrierprotein- -> CO2 + 3-oxodecanoyl-acp + ACP  (cytosol)
   Genes: (1590_._382_._peg_._1627 or 1590_._382_._peg_._3014) and 1590_._382_._peg_._3018

12. Decanoyl-[acyl-carrier protein]:malonyl-CoA C-acyltransferase(decarboxylating, oxoacyl- and enoyl-reducing), EC 1.3.1.9, 2.3.1.86
   NADH + 2 H+ + (2E)-Decenoyl-[acp] -> NAD + Decanoyl-ACP  (cytosol)
   Genes: 1590_._382_._peg_._3024

13. Butyryl-[acyl-carrier protein]:malonyl-CoA C-acyltransferase(decarboxylating, oxoacyl- and enoyl-reducing), EC 1.3.1.9, 2.3.1.86
   NADH + 2 H+ + But-2-enoyl-[acyl-carrier protein] -> NAD + Butyryl-ACP  (cytosol)
   Genes: 1590_._382_._peg_._3024

14. rxn07579, EC 1.3.1.-, 1.3.1.9
   NADH + H+ + (2E)-Octadecenoyl-[acp] <-> NAD + Stearoyl-[acyl-carrier protein]  (cytosol)
   Genes: 1590_._382_._peg_._3024

15. Octanoyl-[acyl-carrier protein]:malonyl-CoA C-acyltransferase(decarboxylating, oxoacyl- and enoyl-reducing), EC 1.3.1.9, 2.3.1.86
   NADH + H+ + (2E)-Octenoyl-[acp] -> NAD + Octanoyl-ACP  (cytosol)
   Genes: 1590_._382_._peg_._3024

16. Hexadecanoyl-[acyl-carrier protein]:malonyl-CoA C-acyltransferase(decarboxylating, oxoacyl- and enoyl-reducing), EC 1.3.1.9, 2.3.1.86
   NADH + H+ + (2E)-Hexadecenoyl-[acp] -> NAD + hexadecanoyl-acp  (cytosol)
   Genes: 1590_._382_._peg_._3024

17. Tetradecanoyl-[acyl-carrier protein]:malonyl-CoA C-acyltransferase(decarboxylating, oxoacyl- and enoyl-reducing), EC 1.3.1.9, 2.3.1.86
   NADH + 2 H+ + (2E)-Tetradecenoyl-[acp] -> NAD + Myristoyl-ACP  (cytosol)
   Genes: 1590_._382_._peg_._3024

18. Hexanoyl-[acyl-carrier protein]:malonyl-CoA C-acyltransferase(decarboxylating, oxoacyl- and enoyl-reducing), EC 1.3.1.9, 2.3.1.86
   NADH + H+ + (2E)-Hexenoyl-[acp] -> NAD + Hexanoyl-ACP  (cytosol)
   Genes: 1590_._382_._peg_._3024

Subsystem: Fatty acid biosynthesis